One subsystem of myb71_corrected (jotech/gapseq), a genome-scale metabolic model of an organism or community that the file does not name: 8 reactions and 8 genes.
The model file names no subsystems; reactions are grouped by the subsystem or pathway that their identifiers have in BiGG, VMH, KEGG or MetaCyc, so a group may be only a fragment of its pathway.

1. D ribulose 5 phosphate formate lyase L 3 4 dihydroxybutan 2 one 4 phosphate forming, EC 4.1.99.12
   D-Ribulose5-phosphate => Formate + H+ + 3-4-dihydroxy-2-butanone4-phosphate  (cytosol_0)
   Genes: (fig|6666666.289771.peg.499) and (fig|6666666.289771.peg.499)

2. 5 amino 6 D ribitylaminouracil butanedionetransferase, EC 2.5.1.78
   4--1-D-Ribitylamino-5-aminouracil + 3-4-dihydroxy-2-butanone4-phosphate <=> 2 H2O + Phosphate + H+ + 6-7-Dimethyl-8--1-D-ribityllumazine  (cytosol_0)
   Genes: fig|6666666.289771.peg.909

3. 6 7 Dimethyl 8 1 D ribityllumazine 6 7 dimethyl 8 1 D ribityllumazine 2 3 butanediyltransferase, EC 2.5.1.9
   H+ + 2 6-7-Dimethyl-8--1-D-ribityllumazine => Riboflavin + 4--1-D-Ribitylamino-5-aminouracil  (cytosol_0)
   Genes: fig|6666666.289771.peg.908

4. ATP:riboflavin 5'-phosphotransferase, EC 2.7.1.26
   ATP + Riboflavin => ADP + FMN + H+  (cytosol_0)
   Genes: (fig|6666666.289771.peg.4724) and (fig|6666666.289771.peg.4724)

5. ATP:FMN adenylyltransferase, EC 2.7.7.2
   ATP + FMN <=> PPi + FAD  (cytosol_0)
   Genes: (fig|6666666.289771.peg.4724) and (fig|6666666.289771.peg.4724)

6. GTP 7 8 8 9 dihydrolase diphosphate forming, EC 3.5.4.25
   3 H2O + GTP => PPi + Formate + 3 H+ + 2,5-Diamino-6-(5'-phosphoribosylamino)-4-pyrimidineone  (cytosol_0)
   Genes: fig|6666666.289771.peg.499

7. 2 5 Diamino 6 hydroxy 4 5 phosphoribosylamino pyrimidine 2 aminohydrolase, EC 3.5.4.26
   H2O + H+ + 2,5-Diamino-6-(5'-phosphoribosylamino)-4-pyrimidineone => NH3 + 5-Amino-6--5-phosphoribosylaminouracil  (cytosol_0)
   Genes: ((fig|6666666.289771.peg.907) and (fig|6666666.289771.peg.907)) or ((fig|6666666.289771.peg.3212) or (fig|6666666.289771.peg.2271) or (fig|6666666.289771.peg.411))

8. 5-amino-6-(5-phosphoribitylamino)uracil:NADP+ 1'-oxidoreductase, EC 1.1.1.193
   NADP + 5-Amino-6--5-phosphoribitylaminouracil <=> NADPH + H+ + 5-Amino-6--5-phosphoribosylaminouracil  (cytosol_0)
   Genes: (fig|6666666.289771.peg.907) or (fig|6666666.289771.peg.907)

Subsystem: Riboflavin metabolism